Generated by homology with MetaCyc database (JunGeng/Microbiota-D3): glycolysis II (from fructose 6-phosphate)
Organism: Streptococcus constellatus subsp. constellatus
8 reactions and 8 genes.

reaction | equation | compartment | EC | gene rule | PMID
2,3-bisphosphoglycerate-dependent phosphoglycerate mutase | 2-phospho-D-glycerate ⇌ 3-phospho-D-glycerate | system | 5.4.2.11 | I6J13_RS04295 | -
phosphoglycerate kinase;3-phosphoglycerate kinase | ATP + 3-phospho-D-glycerate ⇌ ADP + 3-phospho-D-glyceroyl-phosphate | system | 2.7.2.3 | I6J13_RS05975 | -
glyceraldehyde-3-phosphate dehydrogenase;NAD-dependent glyceraldehyde-3-phosphate dehydrogenase;NAD+-dependent glyceraldehyde-3-phosphate dehydrogenase;glyceraldehyde 3-phosphate dehydrogenase | D-glyceraldehyde 3-phosphate + NAD+ + phosphate ⇌ 3-phospho-D-glyceroyl-phosphate + NADH + H+ | system | 1.2.1.12 | gap | -
6-phosphofructokinase;6-phosphofructose kinase | ATP + beta-D-fructofuranose 6-phosphate → ADP + beta-D-fructose 1,6-bisphosphate + H+ | system | 2.7.1.11 | pfkA | -
fructose-bisphosphate aldolase;fructose-1,6-bisphosphate aldolase;D-fructose-1,6-bisphosphate D-glyceraldehyde-3-phosphate-lyase (glycerone-phosphate-forming);fructose bisphosphate aldolase;D-fructose 1,6-bisphosphate aldolase | beta-D-fructose 1,6-bisphosphate ⇌ glycerone phosphate + D-glyceraldehyde 3-phosphate | system | 4.1.2.13 | I6J13_RS08810 | -
triose phosphate isomerase;D-glyceraldehyde-3-phosphate aldose-ketose-isomerase;triosephosphate isomerase;triose-phosphate isomerase | D-glyceraldehyde 3-phosphate ⇌ glycerone phosphate | system | 5.3.1.1 | tpiA | -
enolase;phosphoglycerate enolase;phosphopyruvate hydratase | 2-phospho-D-glycerate ⇌ phosphoenolpyruvate + H2O | system | 4.2.1.11 | eno | -
pyruvate kinase | ADP + phosphoenolpyruvate + H+ → ATP + pyruvate | system | 2.7.1.40 | pyk | -

Genes: I6J13_RS04295, gap, I6J13_RS08810, pfkA, eno, tpiA, I6J13_RS05975, pyk